Assembly and repair of iron sulfur proteins in Ralstonia solanacearum
Subsystem of Ralstonia solanacearum (kerima01/FluxAnalysis_Ralstonia), a genome-scale metabolic model of Ralstonia solanacearum. It holds 8 reactions and 5 genes.

- Iron 2 + 3Fe 4S damaged iron sulfur cluster => 4Fe 4S iron sulfur cluster in the cytoplasm. iron sulfur cluster repair, encoded by RSp0958.
- IscU with bound 2Fe 2S cluster + 4 proton H => 2Fe 2S iron sulfur cluster + IscU scaffold protein in the cytoplasm. ISC 2Fe 2S Transfer, encoded by RSc1020 and RSc1021.
- 2Fe 1S desulfurated iron sulfur cluster + IscU scaffold protein + IscS with bound sulfur => IscU with bound 2Fe 2S cluster + IscS sulfur acceptor protein + 4 proton H in the cytoplasm. ISC 2Fe 2S regeneration, encoded by RSc1020 and RSc1019.
- Flavin adenine dinucleotide reduced + IscU with two bound 2Fe 2S clusters + 2 proton H => Flavin adenine dinucleotide oxidized + IscU with bound 4Fe 4S cluster in the cytoplasm. ISC 4Fe 4S Reduction, encoded by RSc1020.
- IscU with bound 4Fe 4S cluster + 4 proton H => 4Fe 4S iron sulfur cluster + IscU scaffold protein in the cytoplasm. ISC 4Fe 4S Transfer, encoded by RSc1020 and RSc1021.
- Flavin adenine dinucleotide reduced + 2 IscS with bound sulfur + IscU scaffold protein + 2 Iron 2 => Flavin adenine dinucleotide oxidized + IscU with bound 2Fe 2S cluster + 2 IscS sulfur acceptor protein + 6 proton H in the cytoplasm. ISC 2Fe 2S Synthesis, encoded by RSc1020 and RSc1019 and RSc2977.
- L_Cysteine + IscS sulfur acceptor protein => L_Alanine + IscS with bound sulfur in the cytoplasm. ISC Cysteine desulfuration, encoded by RSc1019.
- IscU with bound 2Fe 2S cluster + Flavin adenine dinucleotide reduced + 2 IscS with bound sulfur + 2 Iron 2 => Flavin adenine dinucleotide oxidized + IscU with two bound 2Fe 2S clusters + 2 IscS sulfur acceptor protein + 6 proton H in the cytoplasm. ISC 2Fe 2S Synthesis II, encoded by RSc1020 and RSc1019 and RSc2977.

Genes: RSc1020, RSc1021, RSc1019, RSc2977, RSp0958